pyrimidine deoxyribonucleosides degradation in Escherichia coli
Subsystem of Escherichia coli (bioasp/precursor), a genome-scale metabolic model of Escherichia coli. It holds 3 reactions.
The model file names no subsystems; reactions are grouped by the subsystem or pathway that their identifiers have in BiGG, VMH, KEGG or MetaCyc, so a group may be only a fragment of its pathway.

- thymidine ⇌ deoxyribose-1-phosphate + thymine in the NA. thymidine phosphorylase, no gene assigned.
- deoxycytidine → deoxyuridine in the NA. deoxycytidine deaminase, no gene assigned.
- deoxyuridine → deoxyribose-1-phosphate + uracil in the NA. deoxyuridine:orthophosphate 2-deoxy-D-ribosyltransferase, no gene assigned.